A KEGG organism pathway
Organism: Acinetobacter sp. LUNF3 (Prokaryotes > Bacteria > other Gammaproteobacteria > Acinetobacter)
Projected from a reference pathway through KEGG orthologs, so not all of it need apply to this organism.
Only part of this genome's gene assignments is listed here.

## Genes
rnc (MN200_06675): ribonuclease III [K03685; EC 3.1.26.3]
orn (MN200_13660): oligoribonuclease [K13288; EC 3.1.-.-]

The pathway described above: Ribosome biogenesis in eukaryotes - Acinetobacter sp. LUNF3
KEGG pathway acif03008
Class: Genetic Information Processing > Translation

Ribosomes are the cellular factories responsible for making proteins. In eukaryotes, ribosome biogenesis involves the production and correct assembly of four rRNAs and about 80 ribosomal proteins. It requires hundreds of factors not present in the mature particle. In the absence of these proteins, ribosome biogenesis is stalled and cell growth is terminated even under optimal growth conditions. The primary pre-rRNA transcript is assembled into the 90S pre-ribosome, which contains both 40S and 60S assembly factors. Within this complex, the pre-rRNA is cleaved. pre-60S ribosomes are subjected to several sequential processing steps in the nucleoplasm involving numerous assembly intermediates before it is exported to the cytoplasm and matured into the 60S ribosomal subunit. The pre-40S ribosome is matured to the small ribosomal subunit in the cytoplasm by cleavage.
